Lipoic acid metabolism in Blattabacterium sp. (Cryptocercus punctulatus) str. Cpu
Subsystem of Path2Models BMID000000141852, a genome-scale metabolic model of Blattabacterium sp. (Cryptocercus punctulatus) str. Cpu. It holds 4 reactions and 2 genes.
The model assigns no subsystems; reactions are grouped by the KEGG pathway of their KEGG reaction, so a group may be only a fragment of its pathway. Arrows are two-way because the pipeline did not curate directions.

1. protein N6-(octanoyl)lysine:sulfur sulfurtransferase (MNXR60506_i), EC 2.8.1.8
   2 5'-deoxyadenosine + 2 L-methionine zwitterion + a [lipoyl-carrier protein] N6-lipoyl-L-lysine <=> 2 S-adenosyl-L-methionine + Protein N6-(octanoyl)lysine + 2 a sulfur acceptor  (intracellular)
   Genes: BLBCPU_442

2. octanoyl-[acp]:protein N6-octanoyltransferase (MNXR48828_i), EC 2.3.1.181
   apoprotein + octanoyl-[acyl-carrier protein] <=> Protein N6-(octanoyl)lysine + holo-[acyl-carrier protein]  (intracellular)
   Genes: BLBCPU_331

3. lipoyl-[acp]:protein N6-lipoyltransferase (MNXR60508_i), EC 2.3.1.181
   holo-[acyl-carrier protein] + a [lipoyl-carrier protein] N6-lipoyl-L-lysine <=> Lipoyl-[acp] + apoprotein  (intracellular)
   Genes: BLBCPU_331

4. octanoyl-[acp]:sulfur sulfurtransferase (MNXR60507_i), EC 2.8.1.8
   2 5'-deoxyadenosine + 2 L-methionine zwitterion + Lipoyl-[acp] <=> 2 S-adenosyl-L-methionine + 2 a sulfur acceptor + octanoyl-[acyl-carrier protein]  (intracellular)
   Genes: BLBCPU_442